A KEGG organism pathway
Organism: Yersinia pseudotuberculosis IP 32953 (serotype 1) (Prokaryotes > Bacteria > Enterobacteria > Yersinia)
Derived from the reference map by orthology, which does not show that the pathway is active here.

Reaction sequence 1
1) Acetyl-CoA <=> Acetyl phosphate. Acetyl-CoA + Orthophosphate <=> CoA + Acetyl phosphate (R00230, EC 2.3.1.8). Catalysed by phosphate acetyltransferase: pta (BZ17_4041).
2) Acetyl phosphate <=> Acetate. ATP + Acetate <=> ADP + Acetyl phosphate (R00315, EC 2.7.2.1). Catalysed by acetate kinase: ackA (BZ17_4042).

Reaction sequence 2 (genes listed for only part of it)
1) Acetyl-CoA => Pyruvate. 2 Reduced ferredoxin + Acetyl-CoA + CO2 + 2 H+ <=> 2 Oxidized ferredoxin + Pyruvate + CoA (R01196, EC 1.2.7.1). Catalysed by pyruvate-ferredoxin/flavodoxin oxidoreductase: nifJ (BZ17_209). Alternatively: Pyruvate + CoA + Oxidized flavodoxin <=> Acetyl-CoA + CO2 + Reduced flavodoxin (R10866, EC 1.2.8.1). Catalysed by pyruvate-ferredoxin/flavodoxin oxidoreductase: nifJ.
2) Pyruvate => Phosphoenolpyruvate. ATP + Pyruvate + H2O <=> AMP + Phosphoenolpyruvate + Orthophosphate (R00199, EC 2.7.9.2). Catalysed by pyruvate, water dikinase: ppsA (BZ17_136).
3) Phosphoenolpyruvate => Oxaloacetate. Orthophosphate + Oxaloacetate <=> H2O + Phosphoenolpyruvate + CO2 (R00345, EC 4.1.1.31). Catalysed by phosphoenolpyruvate carboxylase: BZ17_2488.
4) Oxaloacetate => (S)-Malate. (S)-Malate + NAD+ <=> Oxaloacetate + NADH + H+ (R00342, EC 1.1.1.37). Catalysed by malate dehydrogenase: mdh (BZ17_2105).
5) (S)-Malate <=> Fumarate. (S)-Malate <=> Fumarate + H2O (R01082, EC 4.2.1.2). Catalysed by fumarate hydratase, class I: fumA (BZ17_1760); fumarate hydratase, class II: fumC (BZ17_275).
6) Fumarate <=> Succinate. Quinone + Succinate <=> Hydroquinone + Fumarate (R02164, EC 1.3.5.1). Catalysed by succinate dehydrogenase flavoprotein subunit: sdhA (BZ17_1392); succinate dehydrogenase iron-sulfur subunit: sdhB (BZ17_1391); succinate dehydrogenase cytochrome b subunit: sdhC (BZ17_1394); succinate dehydrogenase membrane anchor subunit: sdhD (BZ17_1393); succinate dehydrogenase flavoprotein subunit: frdA (BZ17_2156); succinate dehydrogenase iron-sulfur subunit: frdB (BZ17_2157); succinate dehydrogenase subunit C: frdC (BZ17_2158); succinate dehydrogenase subunit D: frdD (BZ17_2159).
7) Succinate => Succinyl-CoA. ATP + Succinate + CoA <=> ADP + Orthophosphate + Succinyl-CoA (R00405, EC 6.2.1.5). Catalysed by succinyl-CoA synthetase alpha subunit: sucD (BZ17_1387); succinyl-CoA synthetase beta subunit: sucC (BZ17_1388).
8) Succinyl-CoA => 2-Oxoglutarate. Reaction R01197. No gene is listed for this step.
9) 2-Oxoglutarate => Isocitrate. Isocitrate + NADP+ <=> 2-Oxoglutarate + CO2 + NADPH + H+ (R00267, EC 1.1.1.42). Catalysed by isocitrate dehydrogenase: icd (BZ17_23).
10) Isocitrate => cis-Aconitate. Isocitrate <=> cis-Aconitate + H2O (R01900, EC 4.2.1.3). Catalysed by aconitate hydratase: acnA (BZ17_320); aconitate hydratase 2 / 2-methylisocitrate dehydratase: acnB (BZ17_1839).
11) cis-Aconitate => Citrate. Citrate <=> cis-Aconitate + H2O (R01325, EC 4.2.1.3). Catalysed by aconitate hydratase: acnA; aconitate hydratase 2 / 2-methylisocitrate dehydratase: acnB.
12) Citrate => (3S)-Citryl-CoA. Reaction R01322. No gene is listed for this step.
13) (3S)-Citryl-CoA => Oxaloacetate + Acetyl-CoA. Reaction R00354. No gene is listed for this step.

Further reactions
* Acetyl-CoA => Malonyl-CoA. ATP + Acetyl-CoA + HCO3- <=> ADP + Orthophosphate + Malonyl-CoA (R00742, EC 6.4.1.2). Catalysed by acetyl-CoA carboxylase, biotin carboxylase subunit: accC (BZ17_3029); acetyl-CoA carboxylase carboxyl transferase subunit alpha: accA (BZ17_3634); acetyl-CoA carboxylase carboxyl transferase subunit beta: accD (BZ17_4023); acetyl-CoA carboxylase biotin carboxyl carrier protein: accB (BZ17_3030).
* CO2 => Formate. CO2 + Hydrogen <=> Formate (R12754, EC 1.17.98.5). Catalysed by formate dehydrogenase (hydrogenase) / hydrogen-dependent carbon dioxide reductase: BZ17_2171.
* 10-Formyltetrahydrofolate => 5,10-Methenyltetrahydrofolate. 5,10-Methenyltetrahydrofolate + H2O <=> 10-Formyltetrahydrofolate + H+ (R01655, EC 3.5.4.9). Catalysed by methylenetetrahydrofolate dehydrogenase (NADP+) / methenyltetrahydrofolate cyclohydrolase: folD (BZ17_1509).
* 5,10-Methenyltetrahydrofolate => 5,10-Methylenetetrahydrofolate. 5,10-Methylenetetrahydrofolate + NADP+ <=> 5,10-Methenyltetrahydrofolate + NADPH (R01220, EC 1.5.1.5). Catalysed by methylenetetrahydrofolate dehydrogenase (NADP+) / methenyltetrahydrofolate cyclohydrolase: folD.
* 5,10-Methylenetetrahydrofolate => 5-Methyltetrahydrofolate. 5-Methyltetrahydrofolate + NAD+ <=> 5,10-Methylenetetrahydrofolate + NADH + H+ (R07168, EC 1.5.1.54). Catalysed by methylenetetrahydrofolate reductase (NADH): BZ17_2223, metF (BZ17_2489).
* Acetate => Acetyl-CoA. ATP + Acetate + CoA <=> AMP + Diphosphate + Acetyl-CoA (R00235, EC 6.2.1.1). Catalysed by acetyl-CoA synthetase: acs (BZ17_2260).

The pathway described above: Carbon fixation pathways in prokaryotes - Yersinia pseudotuberculosis IP 32953 (serotype 1)
KEGG pathway ypo00720
Class: Metabolism > Energy metabolism

Modules complete in this genome
* Phosphate acetyltransferase-acetate kinase pathway, acetyl-CoA => acetate (M00579)
